Transport, Inner Membrane in an organism or community that the file does not name
Subsystem of GCF_964247825.1 (pascalaldo/bigg_models_data), a genome-scale metabolic model of an organism or community that the file does not name. It holds 145 reactions and 77 genes.
The model file names no subsystems; reactions are grouped by the subsystem or pathway that their identifiers have in BiGG, VMH, KEGG or MetaCyc, so a group may be only a fragment of its pathway.

1. 1,2 diacylglycerol transport via flipping (periplasm to cytoplasm, n-C14:0)
   1,2-Diacyl-sn-glycerol (ditetradecanoyl, n-C14:0) [periplasm] → 1,2-Diacyl-sn-glycerol (ditetradecanoyl, n-C14:0) [cytosol]

2. 1,2 diacylglycerol transport via flipping (periplasm to cytoplasm, n-C14:1)
   1,2-Diacyl-sn-glycerol (ditetradec-7-enoyl, n-C14:1) [periplasm] → 1,2-Diacyl-sn-glycerol (ditetradec-7-enoyl, n-C14:1) [cytosol]

3. 1,2 diacylglycerol transport via flipping (periplasm to cytoplasm, n-C16:0)
   1,2-Diacyl-sn-glycerol (dihexadecanoyl, n-C16:0) [periplasm] → 1,2-Diacyl-sn-glycerol (dihexadecanoyl, n-C16:0) [cytosol]

4. 1,2 diacylglycerol transport via flipping (periplasm to cytoplasm, n-C16:1)
   1,2-Diacyl-sn-glycerol (dihexadec-9-enoyl, n-C16:1) [periplasm] → 1,2-Diacyl-sn-glycerol (dihexadec-9-enoyl, n-C16:1) [cytosol]

5. 1,2 diacylglycerol transport via flipping (periplasm to cytoplasm, n-C18:0)
   1,2-Diacyl-sn-glycerol (dioctadecanoyl, n-C18:0) [periplasm] → 1,2-Diacyl-sn-glycerol (dioctadecanoyl, n-C18:0) [cytosol]

6. 1,2 diacylglycerol transport via flipping (periplasm to cytoplasm, n-C18:1)
   1,2-Diacyl-sn-glycerol (dioctadec-11-enoyl, n-C18:1) [periplasm] → 1,2-Diacyl-sn-glycerol (dioctadec-11-enoyl, n-C18:1) [cytosol]

7. (S)-Propane-1,2-diol facilitated transport (periplasm)
   (S)-Propane-1,2-diol [periplasm] ⇌ (S)-Propane-1,2-diol [cytosol]

8. 1,3-propanediol transporter (facilitated diffusion, periplasm)
   1,3-Propanediol [periplasm] ⇌ 1,3-Propanediol [cytosol]

9. 2 5 diketo D gluconate transport via proton symport  reversible  periplasm
   2,5-diketo-D-gluconate [periplasm] + H+ [periplasm] → 2,5-diketo-D-gluconate [cytosol] + H+ [cytosol]

10. 2-Acyl-sn-glycero-3-phosphatidate (n-C16:1) transporter via facilitated diffusion (periplasm)
   2-hexadec-9-enoyl-sn-glycerol 3-phosphate [periplasm] → 2-hexadec-9-enoyl-sn-glycerol 3-phosphate [cytosol]

11. 2-Acyl-sn-glycero-3-phosphoethanolamine (n-C14:1) transporter via facilitated diffusion (periplasm)
   2-Acyl-sn-glycero-3-phosphoethanolamine (n-C14:1) [periplasm] → 2-Acyl-sn-glycero-3-phosphoethanolamine (n-C14:1) [cytosol]

12. 2-Acyl-sn-glycero-3-phosphoethanolamine (n-C16:1) transporter via facilitated diffusion (periplasm)
   2-Acyl-sn-glycero-3-phosphoethanolamine (n-C16:1) [periplasm] → 2-Acyl-sn-glycero-3-phosphoethanolamine (n-C16:1) [cytosol]

13. 2-Acyl-sn-glycero-3-phosphoglycerol (n-C12:0) transporter via facilitated diffusion (periplasm)
   2-Acyl-sn-glycero-3-phosphoglycerol (n-C12:0) [periplasm] → 2-Acyl-sn-glycero-3-phosphoglycerol (n-C12:0) [cytosol]

14. 2-Acyl-sn-glycero-3-phosphoglycerol (n-C14:0) transporter via facilitated diffusion (periplasm)
   2-Acyl-sn-glycero-3-phosphoglycerol (n-C14:0) [periplasm] → 2-Acyl-sn-glycero-3-phosphoglycerol (n-C14:0) [cytosol]

15. 2-Acyl-sn-glycero-3-phosphoglycerol (n-C16:0) transporter via facilitated diffusion (periplasm)
   2-Acyl-sn-glycero-3-phosphoglycerol (n-C16:0) [periplasm] → 2-Acyl-sn-glycero-3-phosphoglycerol (n-C16:0) [cytosol]

16. 2-Acyl-sn-glycero-3-phosphoglycerol (n-C16:1) transporter via facilitated diffusion (periplasm)
   2-Acyl-sn-glycero-3-phosphoglycerol (n-C16:1) [periplasm] → 2-Acyl-sn-glycero-3-phosphoglycerol (n-C16:1) [cytosol]

17. 2-Acyl-sn-glycero-3-phosphoglycerol (n-C18:0) transporter via facilitated diffusion (periplasm)
   2-Acyl-sn-glycero-3-phosphoglycerol (n-C18:0) [periplasm] → 2-Acyl-sn-glycero-3-phosphoglycerol (n-C18:0) [cytosol]

18. 3,4DHBZ1t LPAREN pp RPAREN
   3,4-Dihydroxybenzoate [periplasm] + H+ [periplasm] → 3,4-Dihydroxybenzoate [cytosol] + H+ [cytosol]

19. N-Acetyl-D-glucosamine transport via PEP:Pyr PTS  (periplasm)
   N-Acetyl-D-glucosamine [periplasm] + Phosphoenolpyruvate [cytosol] → N-Acetyl-D-glucosamine 6-phosphate [cytosol] + Pyruvate [cytosol]
   Genes: CLOINNGCF_964247825_10415

20. Adenine transport via proton symport (reversible) (periplasm)
   Adenine [periplasm] + H+ [periplasm] → Adenine [cytosol] + H+ [cytosol]
   Genes: CLOINNGCF_964247825_12770

21. Quorum signal AI-2 exporter
   (2R,4S)-2-methyl-2,3,3,4-tetrahydroxytetrahydrofuran [cytosol] → (2R,4S)-2-methyl-2,3,3,4-tetrahydroxytetrahydrofuran [periplasm]
   Genes: CLOINNGCF_964247825_08980

22. D-alanyl-D-alanine (DalaDala) transport via ABC system (periplasm)
   D-Alanyl-D-alanine [periplasm] + ATP [cytosol] + H2O [cytosol] → ADP [cytosol] + D-Alanyl-D-alanine [cytosol] + H+ [cytosol] + Phosphate [cytosol]
   Genes: CLOINNGCF_964247825_13305 or CLOINNGCF_964247825_13310 or (CLOINNGCF_964247825_13305 and CLOINNGCF_964247825_13310)

23. L-arabinose transport via proton antiport (periplasm)
   L-Arabinose [cytosol] + H+ [periplasm] → L-Arabinose [periplasm] + H+ [cytosol]
   Genes: CLOINNGCF_964247825_19450

24. Arginine/agmatine antiport (periplasm)
   Agmatine [cytosol] + L-Arginine [periplasm] ⇌ Agmatine [periplasm] + L-Arginine [cytosol]

25. L-arginine transport via ABC system (periplasm), EC 3.6.3.21
   L-Arginine [periplasm] + ATP [cytosol] + H2O [cytosol] → ADP [cytosol] + L-Arginine [cytosol] + H+ [cytosol] + Phosphate [cytosol]
   Genes: CLOINNGCF_964247825_06505

26. Arsenate reversible transport via symport (periplasm)
   Arsenate [periplasm] + H+ [periplasm] → Arsenate [cytosol] + H+ [cytosol]

27. L-aspartate transport via ABC system (periplasm), EC 3.6.3.21
   L-Aspartate [periplasm] + ATP [cytosol] + H2O [cytosol] → ADP [cytosol] + L-Aspartate [cytosol] + H+ [cytosol] + Phosphate [cytosol]
   Genes: CLOINNGCF_964247825_13565

28. Succinate:aspartate antiporter (periplasm)
   L-Aspartate [periplasm] + Succinate [cytosol] ⇌ L-Aspartate [cytosol] + Succinate [periplasm]
   Genes: CLOINNGCF_964247825_14105

29. Succinate:fumarate antiporter (periplasm)
   Fumarate [periplasm] + Succinate [cytosol] ⇌ Fumarate [cytosol] + Succinate [periplasm]
   Genes: CLOINNGCF_964247825_14105

30. Fumarate transport via diffusion in (periplasm)
   Fumarate [periplasm] ⇌ Fumarate [cytosol]

31. Succinate:malate antiporter (periplasm)
   L-Malate [periplasm] + Succinate [cytosol] ⇌ L-Malate [cytosol] + Succinate [periplasm]
   Genes: CLOINNGCF_964247825_14105

32. Bicarbonate transport via ABC system (periplasm)
   ATP [cytosol] + H2O [cytosol] + Bicarbonate [periplasm] → ADP [cytosol] + H+ [cytosol] + Bicarbonate [cytosol] + Phosphate [cytosol]
   Genes: CLOINNGCF_964247825_11620

33. Biliverdin transport via diffusion  periplasm to cytoplasm
   Biliverdin cytosol [periplasm] ⇌ Biliverdin cytosol [cytosol]

34. Butanediol  pasive diffusion
   R R 2 3 Butanediol [periplasm] ⇌ R R 2 3 Butanediol [cytosol]

35. Calcium transport via ABC system (periplasm), EC 3.6.3.8
   ATP [cytosol] + Calcium [periplasm] + H2O [cytosol] → ADP [cytosol] + Calcium [cytosol] + H+ [cytosol] + Phosphate [cytosol]
   Genes: CLOINNGCF_964247825_06380

36. Cellobiose transport via PEPPyr PTS
   Cellobiose [extracellular space] + Phosphoenolpyruvate [cytosol] → 6-Phospho-beta-D-glucosyl-(1,4)-D-glucose [cytosol] + Pyruvate [cytosol]
   Genes: CLOINNGCF_964247825_10405 or CLOINNGCF_964247825_20450 or (CLOINNGCF_964247825_09975 and CLOINNGCF_964247825_09985) or (CLOINNGCF_964247825_13280 and CLOINNGCF_964247825_17340) or (CLOINNGCF_964247825_13280 and CLOINNGCF_964247825_17340 and CLOINNGCF_964247825_20455) or (CLOINNGCF_964247825_13280 and CLOINNGCF_964247825_17340 and CLOINNGCF_964247825_20450 and CLOINNGCF_964247825_20455) or (CLOINNGCF_964247825_05215 and CLOINNGCF_964247825_09975 and CLOINNGCF_964247825_13280 and CLOINNGCF_964247825_17340 and CLOINNGCF_964247825_20445) or (CLOINNGCF_964247825_09975 and CLOINNGCF_964247825_09985 and CLOINNGCF_964247825_13280 and CLOINNGCF_964247825_17340 and CLOINNGCF_964247825_20455)

37. L-Cysteinylglycine (Cys-Gly) transport via ABC system (periplasm)
   ATP [cytosol] + Cys Gly [periplasm] + H2O [cytosol] → ADP [cytosol] + Cys Gly [cytosol] + H+ [cytosol] + Phosphate [cytosol]
   Genes: CLOINNGCF_964247825_13305 or CLOINNGCF_964247825_13310 or (CLOINNGCF_964247825_13305 and CLOINNGCF_964247825_13310)

38. Chloramphenicol transport via diffusion  periplasm to cytosol
   Chloramphenicol [periplasm] → Chloramphenicol [cytosol]

39. L-carnitine transport via ABC system (periplasm)
   ATP [cytosol] + L-Carnitine [periplasm] + H2O [cytosol] → ADP [cytosol] + L-Carnitine [cytosol] + H+ [cytosol] + Phosphate [cytosol]
   Genes: CLOINNGCF_964247825_09560

40. Copper transport via ABC system (periplasm), EC 3.6.3.4
   ATP [cytosol] + Copper [periplasm] + H2O [cytosol] → ADP [cytosol] + Copper [cytosol] + H+ [cytosol] + Phosphate [cytosol]
   Genes: CLOINNGCF_964247825_10270

41. Co transport via diffusion (periplasm to cytosol)
   Carbon monoxide [periplasm] ⇌ Carbon monoxide [cytosol]
   Genes: none (spontaneous)

42. D-alanine transport via ABC peptide transporter
   D-Alanine [periplasm] + ATP [cytosol] + H2O [cytosol] → ADP [cytosol] + D-Alanine [cytosol] + H+ [cytosol] + Phosphate [cytosol]
   Genes: CLOINNGCF_964247825_07605

43. M-diaminopimelic acid ABC transport (periplasm)
   Meso-2,6-Diaminoheptanedioate [periplasm] + ATP [cytosol] + H2O [cytosol] → Meso-2,6-Diaminoheptanedioate [cytosol] + ADP [cytosol] + H+ [cytosol] + Phosphate [cytosol]

44. Formaldehyde transport via diffusion (periplasm)
   Formaldehyde [periplasm] ⇌ Formaldehyde [cytosol]
   Genes: none (spontaneous)

45. Iron (II) transport via ABC system (GTP) (periplasm)
   Fe2+ [periplasm] + GTP [cytosol] + H2O [cytosol] → Fe2+ [cytosol] + GDP [cytosol] + H+ [cytosol] + Phosphate [cytosol]
   Genes: CLOINNGCF_964247825_18550 or CLOINNGCF_964247825_19065

46. Iron (III) transport via ABC system (GTP) (periplasm)
   Iron (Fe3+) [periplasm] + GTP [cytosol] + H2O [cytosol] → Iron (Fe3+) [cytosol] + GDP [cytosol] + H+ [cytosol] + Phosphate [cytosol]
   Genes: CLOINNGCF_964247825_18550

47. Enterochelin transport (secretion)
   Enterochelin [cytosol] + H+ [periplasm] → Enterochelin [periplasm] + H+ [cytosol]
   Genes: CLOINNGCF_964247825_01500

48. Fructose transport via PEP:Pyr PTS (f6p generating) (periplasm)
   D-Fructose [periplasm] + Phosphoenolpyruvate [cytosol] → D-Fructose 6-phosphate [cytosol] + Pyruvate [cytosol]
   Genes: CLOINNGCF_964247825_17510 and CLOINNGCF_964247825_18180

49. D-fructose transport via PEP:Pyr PTS (periplasm)
   D-Fructose [periplasm] + Phosphoenolpyruvate [cytosol] → D-Fructose 1-phosphate [cytosol] + Pyruvate [cytosol]
   Genes: CLOINNGCF_964247825_07700 or (CLOINNGCF_964247825_07700 and CLOINNGCF_964247825_07830)

50. Fumarate transport via proton symport (3 H) (periplasm)
   Fumarate [periplasm] + 3 H+ [periplasm] → Fumarate [cytosol] + 3 H+ [cytosol]
   Genes: CLOINNGCF_964247825_14105

51. Sn-glycerol-3-phosphoethanolamine transport via ABC system (periplasm)
   ATP [cytosol] + Sn-Glycero-3-phosphoethanolamine [periplasm] + H2O [cytosol] → ADP [cytosol] + Sn-Glycero-3-phosphoethanolamine [cytosol] + H+ [cytosol] + Phosphate [cytosol]
   Genes: CLOINNGCF_964247825_04715 or (CLOINNGCF_964247825_04715 and CLOINNGCF_964247825_04850)

52. Sn-glycerol-3-phosphoglycerol transport via ABC system (periplasm)
   ATP [cytosol] + Glycerophosphoglycerol [periplasm] + H2O [cytosol] → ADP [cytosol] + Glycerophosphoglycerol [cytosol] + H+ [cytosol] + Phosphate [cytosol]
   Genes: CLOINNGCF_964247825_04715 or (CLOINNGCF_964247825_04715 and CLOINNGCF_964247825_04850)

53. L-galactonate transport via proton symport (periplasm)
   L-Galactonate [periplasm] + H+ [periplasm] → L-Galactonate [cytosol] + H+ [cytosol]

54. D-galactose transport via ABC system (periplasm), EC 3.6.3.17
   ATP [cytosol] + D-Galactose [periplasm] + H2O [cytosol] → ADP [cytosol] + D-Galactose [cytosol] + H+ [cytosol] + Phosphate [cytosol]
   Genes: CLOINNGCF_964247825_01645 or (CLOINNGCF_964247825_01640 and CLOINNGCF_964247825_01645) or (CLOINNGCF_964247825_01645 and CLOINNGCF_964247825_04065)

55. D-glucuronate transport via proton symport, reversible (periplasm)
   D-Glucuronate [periplasm] + H+ [periplasm] → D-Glucuronate [cytosol] + H+ [cytosol]
   Genes: CLOINNGCF_964247825_02170

56. D-glucose transport via ABC system (periplasm), EC 3.6.3.17
   ATP [cytosol] + D-Glucose [periplasm] + H2O [cytosol] → ADP [cytosol] + D-Glucose [cytosol] + H+ [cytosol] + Phosphate [cytosol]
   Genes: CLOINNGCF_964247825_01645 or CLOINNGCF_964247825_06825 or (CLOINNGCF_964247825_01640 and CLOINNGCF_964247825_01645) or (CLOINNGCF_964247825_01645 and CLOINNGCF_964247825_04065)

57. D-glucose transport via PEP:Pyr PTS (periplasm)
   D-Glucose [periplasm] + Phosphoenolpyruvate [cytosol] → D-Glucose 6-phosphate [cytosol] + Pyruvate [cytosol]
   Genes: CLOINNGCF_964247825_10415 or (CLOINNGCF_964247825_17510 and CLOINNGCF_964247825_18180)

58. L-glutamine transport via ABC system (periplasm), EC 3.6.3.21
   ATP [cytosol] + L-Glutamine [periplasm] + H2O [cytosol] → ADP [cytosol] + L-Glutamine [cytosol] + H+ [cytosol] + Phosphate [cytosol]
   Genes: CLOINNGCF_964247825_00615 or CLOINNGCF_964247825_13685 or CLOINNGCF_964247825_16120

59. 4-aminobutyrate/glutamate antiport (periplasm)
   4-Aminobutanoate [cytosol] + L-Glutamate [periplasm] ⇌ 4-Aminobutanoate [periplasm] + L-Glutamate [cytosol]

60. L-glutamate transport via ABC system (periplasm), EC 3.6.3.21
   ATP [cytosol] + L-Glutamate [periplasm] + H2O [cytosol] → ADP [cytosol] + L-Glutamate [cytosol] + H+ [cytosol] + Phosphate [cytosol]
   Genes: CLOINNGCF_964247825_13565

61. Sn-Glycerol 3-phosphate transport via ABC system (periplasm), EC 3.6.3.20
   ATP [cytosol] + Glycerol 3-phosphate [periplasm] + H2O [cytosol] → ADP [cytosol] + Glycerol 3-phosphate [cytosol] + H+ [cytosol] + Phosphate [cytosol]
   Genes: CLOINNGCF_964247825_04715 or (CLOINNGCF_964247825_04715 and CLOINNGCF_964247825_04850)

62. Guanine transport in via proton symport (periplasm)
   Guanine [periplasm] + H+ [periplasm] → Guanine [cytosol] + H+ [cytosol]
   Genes: CLOINNGCF_964247825_14360

63. Guanine transport via diffusion (periplasm)
   Guanine [periplasm] ⇌ Guanine [cytosol]

64. H2O transport via diffusion (periplasm)
   H2O [periplasm] ⇌ H2O [cytosol]
   Genes: none (spontaneous)

65. H+/K+ gastric/non-gastric P-ATPase and ABC ATPase (periplasm), EC 3.6.3.10, 3.6.3.12
   ATP [cytosol] + H2O [cytosol] + Potassium [periplasm] → ADP [cytosol] + H+ [periplasm] + Potassium [cytosol] + Phosphate [cytosol]
   Genes: CLOINNGCF_964247825_06030 and CLOINNGCF_964247825_06035

66. Hypoxanthine transport in via proton symport (periplasm)
   H+ [periplasm] + Hypoxanthine [periplasm] → H+ [cytosol] + Hypoxanthine [cytosol]
   Genes: CLOINNGCF_964247825_14360

67. Hypoxanthine transport (periplasm)
   Hypoxanthine [periplasm] ⇌ Hypoxanthine [cytosol]

68. L-isoleucine transport via ABC system (periplasm)
   ATP [cytosol] + H2O [cytosol] + L-Isoleucine [periplasm] → ADP [cytosol] + H+ [cytosol] + L-Isoleucine [cytosol] + Phosphate [cytosol]
   Genes: CLOINNGCF_964247825_07600 or CLOINNGCF_964247825_07605 or (CLOINNGCF_964247825_07590 and CLOINNGCF_964247825_07600) or (CLOINNGCF_964247825_07600 and CLOINNGCF_964247825_07605) or (CLOINNGCF_964247825_07590 and CLOINNGCF_964247825_07600 and CLOINNGCF_964247825_07605)

69. Lactose transport via proton aniport (periplasm)
   H+ [periplasm] + Lactose [cytosol] → H+ [cytosol] + Lactose [periplasm]
   Genes: CLOINNGCF_964247825_19450

70. L-leucine transport via ABC system (periplasm)
   ATP [cytosol] + H2O [cytosol] + L-Leucine [periplasm] → ADP [cytosol] + H+ [cytosol] + L-Leucine [cytosol] + Phosphate [cytosol]
   Genes: CLOINNGCF_964247825_07600 or CLOINNGCF_964247825_07605 or (CLOINNGCF_964247825_07590 and CLOINNGCF_964247825_07600) or (CLOINNGCF_964247825_07600 and CLOINNGCF_964247825_07605) or (CLOINNGCF_964247825_07590 and CLOINNGCF_964247825_07600 and CLOINNGCF_964247825_07605)

71. L-lysine transport via ABC system (periplasm), EC 3.6.3.21
   ATP [cytosol] + H2O [cytosol] + L-Lysine [periplasm] → ADP [cytosol] + H+ [cytosol] + L-Lysine [cytosol] + Phosphate [cytosol]
   Genes: CLOINNGCF_964247825_16615

72. Maltohexaose transport via ABC system (periplasm)
   ATP [cytosol] + H2O [cytosol] + Maltohexaose [periplasm] → ADP [cytosol] + H+ [cytosol] + Maltohexaose [cytosol] + Phosphate [cytosol]
   Genes: CLOINNGCF_964247825_04850 or (CLOINNGCF_964247825_04425 and CLOINNGCF_964247825_04850)

73. Maltose transport via ABC system (periplasm), EC 3.6.3.19
   ATP [cytosol] + H2O [cytosol] + Maltose [periplasm] → ADP [cytosol] + H+ [cytosol] + Maltose [cytosol] + Phosphate [cytosol]
   Genes: CLOINNGCF_964247825_04850 or (CLOINNGCF_964247825_04425 and CLOINNGCF_964247825_04850)

74. Maltose transport via PEP:Pyr PTS (periplasm)
   Maltose [periplasm] + Phosphoenolpyruvate [cytosol] → Maltose 6'-phosphate [cytosol] + Pyruvate [cytosol]
   Genes: CLOINNGCF_964247825_10415

75. 2-O-alpha-mannosyl-D-glycerate transport via PEP:Pyr PTS (periplasm)
   2(alpha-D-Mannosyl)-D-glycerate [periplasm] + Phosphoenolpyruvate [cytosol] → 2(alpha-D-Mannosyl-6-phosphate)-D-glycerate [cytosol] + Pyruvate [cytosol]
   Genes: CLOINNGCF_964247825_07690

76. D-mannose transport via PEP:Pyr PTS (periplasm)
   D-Mannose [periplasm] + Phosphoenolpyruvate [cytosol] → D-Mannose 6-phosphate [cytosol] + Pyruvate [cytosol]
   Genes: CLOINNGCF_964247825_17510 and CLOINNGCF_964247825_18180

77. L-methionine transport via ABC system (periplasm)
   ATP [cytosol] + H2O [cytosol] + L-Methionine [periplasm] → ADP [cytosol] + H+ [cytosol] + L-Methionine [cytosol] + Phosphate [cytosol]
   Genes: CLOINNGCF_964247825_00325 or (CLOINNGCF_964247825_00325 and CLOINNGCF_964247825_00335) or (CLOINNGCF_964247825_00330 and CLOINNGCF_964247825_17410)

78. Magnesium transport in via proton symport (periplasm)
   H+ [periplasm] + Magnesium [periplasm] → H+ [cytosol] + Magnesium [cytosol]
   Genes: CLOINNGCF_964247825_05970

79. Manganese transport in via permease (no H+)
   Manganese [cytosol] → Manganese [periplasm]
   Genes: CLOINNGCF_964247825_02320

80. Mannitol transport via PEP:Pyr PTS (periplasm)
   D-Mannitol [periplasm] + Phosphoenolpyruvate [cytosol] → D-Mannitol 1-phosphate [cytosol] + Pyruvate [cytosol]
   Genes: CLOINNGCF_964247825_10315 or (CLOINNGCF_964247825_02410 and CLOINNGCF_964247825_19395) or (CLOINNGCF_964247825_06935 and CLOINNGCF_964247825_06940)

81. Nitrogen exchange, diffusion (periplasm)
   Nitrogen [periplasm] ⇌ Nitrogen [cytosol]

82. NMN permease (periplasm)
   NMN [periplasm] → NMN [cytosol]
   Genes: CLOINNGCF_964247825_10140

83. Nitrate transport via ABC system (periplasm), EC 3.6.3.26
   ATP [cytosol] + H2O [cytosol] + Nitrate [periplasm] → ADP [cytosol] + H+ [cytosol] + Nitrate [cytosol] + Phosphate [cytosol]
   Genes: CLOINNGCF_964247825_11620 or (CLOINNGCF_964247825_11620 and CLOINNGCF_964247825_13450)

84. Phosphatidate transport via ABC system (n-C12:0, periplasm)
   ATP [cytosol] + H2O [cytosol] + 1,2-didodecanoyl-sn-glycerol 3-phosphate [cytosol] → ADP [cytosol] + H+ [cytosol] + 1,2-didodecanoyl-sn-glycerol 3-phosphate [periplasm] + Phosphate [cytosol]
   Genes: CLOINNGCF_964247825_00975 or CLOINNGCF_964247825_05700 or CLOINNGCF_964247825_08880

85. Phosphatidate transport via ABC system (n-C14:0, periplasm)
   ATP [cytosol] + H2O [cytosol] + 1,2-ditetradecanoyl-sn-glycerol 3-phosphate [cytosol] → ADP [cytosol] + H+ [cytosol] + 1,2-ditetradecanoyl-sn-glycerol 3-phosphate [periplasm] + Phosphate [cytosol]
   Genes: CLOINNGCF_964247825_00975 or CLOINNGCF_964247825_05700

86. Phosphatidate transport via ABC system (n-C14:1, periplasm)
   ATP [cytosol] + H2O [cytosol] + 1,2-ditetradec-7-enoyl-sn-glycerol 3-phosphate [cytosol] → ADP [cytosol] + H+ [cytosol] + 1,2-ditetradec-7-enoyl-sn-glycerol 3-phosphate [periplasm] + Phosphate [cytosol]
   Genes: CLOINNGCF_964247825_00975 or CLOINNGCF_964247825_05700

87. Phosphatidate transport via ABC system (n-C16:0, periplasm)
   ATP [cytosol] + H2O [cytosol] + 1,2-dihexadecanoyl-sn-glycerol 3-phosphate [cytosol] → ADP [cytosol] + H+ [cytosol] + 1,2-dihexadecanoyl-sn-glycerol 3-phosphate [periplasm] + Phosphate [cytosol]
   Genes: CLOINNGCF_964247825_00975 or CLOINNGCF_964247825_05700 or CLOINNGCF_964247825_08880

88. Phosphatidate transport via ABC system (n-C16:1, periplasm)
   ATP [cytosol] + H2O [cytosol] + 1,2-dihexadec-9-enoyl-sn-glycerol 3-phosphate [cytosol] → ADP [cytosol] + H+ [cytosol] + 1,2-dihexadec-9-enoyl-sn-glycerol 3-phosphate [periplasm] + Phosphate [cytosol]
   Genes: CLOINNGCF_964247825_00975 or CLOINNGCF_964247825_05700 or CLOINNGCF_964247825_08880

89. Phosphatidate transport via ABC system (n-C18:0, periplasm)
   ATP [cytosol] + H2O [cytosol] + 1,2-dioctadecanoyl-sn-glycerol 3-phosphate [cytosol] → ADP [cytosol] + H+ [cytosol] + 1,2-dioctadecanoyl-sn-glycerol 3-phosphate [periplasm] + Phosphate [cytosol]
   Genes: CLOINNGCF_964247825_00975 or CLOINNGCF_964247825_05700 or CLOINNGCF_964247825_08880

90. Phosphatidate transport via ABC system (n-C18:1, periplasm)
   ATP [cytosol] + H2O [cytosol] + 1,2-dioctadec-11-enoyl-sn-glycerol 3-phosphate [cytosol] → ADP [cytosol] + H+ [cytosol] + 1,2-dioctadec-11-enoyl-sn-glycerol 3-phosphate [periplasm] + Phosphate [cytosol]
   Genes: CLOINNGCF_964247825_00975 or CLOINNGCF_964247825_05700 or CLOINNGCF_964247825_08880

91. Phosphatidylethanolamine transport via ABC system (n-C12:0, periplasm)
   ATP [cytosol] + H2O [cytosol] + Phosphatidylethanolamine (didodecanoyl, n-C12:0) [cytosol] → ADP [cytosol] + H+ [cytosol] + Phosphatidylethanolamine (didodecanoyl, n-C12:0) [periplasm] + Phosphate [cytosol]
   Genes: CLOINNGCF_964247825_00975 or CLOINNGCF_964247825_05700 or CLOINNGCF_964247825_08880

92. Phosphatidylethanolamine transport via ABC system (n-C14:1, periplasm)
   ATP [cytosol] + H2O [cytosol] + Phosphatidylethanolamine (ditetradec-7-enoyl, n-C14:1) [cytosol] → ADP [cytosol] + H+ [cytosol] + Phosphatidylethanolamine (ditetradec-7-enoyl, n-C14:1) [periplasm] + Phosphate [cytosol]
   Genes: CLOINNGCF_964247825_00975 or CLOINNGCF_964247825_05700 or CLOINNGCF_964247825_08880

93. Phosphatidylethanolamine transport via ABC system (n-C16:1, periplasm)
   ATP [cytosol] + H2O [cytosol] + Phosphatidylethanolamine (dihexadec-9enoyl, n-C16:1) [cytosol] → ADP [cytosol] + H+ [cytosol] + Phosphatidylethanolamine (dihexadec-9enoyl, n-C16:1) [periplasm] + Phosphate [cytosol]
   Genes: CLOINNGCF_964247825_00975 or CLOINNGCF_964247825_05700 or CLOINNGCF_964247825_08880

94. Phosphatidylglycerol transport via ABC system (n-C12:0, periplasm)
   ATP [cytosol] + H2O [cytosol] + Phosphatidylglycerol (didodecanoyl, n-C12:0) [cytosol] → ADP [cytosol] + H+ [cytosol] + Phosphatidylglycerol (didodecanoyl, n-C12:0) [periplasm] + Phosphate [cytosol]
   Genes: CLOINNGCF_964247825_00975 or CLOINNGCF_964247825_05700 or CLOINNGCF_964247825_08880

95. Phosphatidylglycerol transport via ABC system (n-C14:0, periplasm)
   ATP [cytosol] + H2O [cytosol] + Phosphatidylglycerol (ditetradecanoyl, n-C14:0) [cytosol] → ADP [cytosol] + H+ [cytosol] + Phosphatidylglycerol (ditetradecanoyl, n-C14:0) [periplasm] + Phosphate [cytosol]
   Genes: CLOINNGCF_964247825_00975 or CLOINNGCF_964247825_05700 or CLOINNGCF_964247825_08880

96. Phosphatidylglycerol transport via ABC system (n-C14:1, periplasm)
   ATP [cytosol] + H2O [cytosol] + Phosphatidylglycerol (ditetradec-7-enoyl, n-C14:1) [cytosol] → ADP [cytosol] + H+ [cytosol] + Phosphatidylglycerol (ditetradec-7-enoyl, n-C14:1) [periplasm] + Phosphate [cytosol]
   Genes: CLOINNGCF_964247825_00975 or CLOINNGCF_964247825_05700 or CLOINNGCF_964247825_08880

97. Phosphatidylglycerol transport via ABC system (n-C16:0, periplasm)
   ATP [cytosol] + H2O [cytosol] + Phosphatidylglycerol (dihexadecanoyl, n-C16:0) [cytosol] → ADP [cytosol] + H+ [cytosol] + Phosphatidylglycerol (dihexadecanoyl, n-C16:0) [periplasm] + Phosphate [cytosol]
   Genes: CLOINNGCF_964247825_00975 or CLOINNGCF_964247825_05700 or CLOINNGCF_964247825_08880

98. Phosphatidylglycerol transport via ABC system (n-C16:1, periplasm)
   ATP [cytosol] + H2O [cytosol] + Phosphatidylglycerol (dihexadec-9-enoyl, n-C16:1) [cytosol] → ADP [cytosol] + H+ [cytosol] + Phosphatidylglycerol (dihexadec-9-enoyl, n-C16:1) [periplasm] + Phosphate [cytosol]
   Genes: CLOINNGCF_964247825_00975 or CLOINNGCF_964247825_05700 or CLOINNGCF_964247825_08880

99. Phosphatidylglycerol transport via ABC system (n-C18:0, periplasm)
   ATP [cytosol] + H2O [cytosol] + Phosphatidylglycerol (dioctadecanoyl, n-C18:0) [cytosol] → ADP [cytosol] + H+ [cytosol] + Phosphatidylglycerol (dioctadecanoyl, n-C18:0) [periplasm] + Phosphate [cytosol]
   Genes: CLOINNGCF_964247825_00975 or CLOINNGCF_964247825_05700 or CLOINNGCF_964247825_08880

100. Phosphatidylglycerol transport via ABC system (n-C18:1, periplasm)
   ATP [cytosol] + H2O [cytosol] + Phosphatidylglycerol (dioctadec-11-enoyl, n-C18:1) [cytosol] → ADP [cytosol] + H+ [cytosol] + Phosphatidylglycerol (dioctadec-11-enoyl, n-C18:1) [periplasm] + Phosphate [cytosol]
   Genes: CLOINNGCF_964247825_00975 or CLOINNGCF_964247825_05700 or CLOINNGCF_964247825_08880

101. Phosphatidylglycerophosphate transport via ABC system (n-C12:0, periplasm)
   ATP [cytosol] + H2O [cytosol] + Phosphatidylglycerophosphate (didodecanoyl, n-C12:0) [cytosol] → ADP [cytosol] + H+ [cytosol] + Phosphatidylglycerophosphate (didodecanoyl, n-C12:0) [periplasm] + Phosphate [cytosol]
   Genes: CLOINNGCF_964247825_00975 or CLOINNGCF_964247825_05700 or CLOINNGCF_964247825_08880

102. Phosphatidylglycerophosphate transport via ABC system (n-C14:0, periplasm)
   ATP [cytosol] + H2O [cytosol] + Phosphatidylglycerophosphate (ditetradecanoyl, n-C14:0) [cytosol] → ADP [cytosol] + H+ [cytosol] + Phosphatidylglycerophosphate (ditetradecanoyl, n-C14:0) [periplasm] + Phosphate [cytosol]
   Genes: CLOINNGCF_964247825_00975 or CLOINNGCF_964247825_05700 or CLOINNGCF_964247825_08880

103. Phosphatidylglycerophosphate transport via ABC system (n-C14:1, periplasm)
   ATP [cytosol] + H2O [cytosol] + Phosphatidylglycerophosphate (ditetradec-7-enoyl, n-C14:1) [cytosol] → ADP [cytosol] + H+ [cytosol] + Phosphatidylglycerophosphate (ditetradec-7-enoyl, n-C14:1) [periplasm] + Phosphate [cytosol]
   Genes: CLOINNGCF_964247825_00975 or CLOINNGCF_964247825_05700 or CLOINNGCF_964247825_08880

104. Phosphatidylglycerophosphate transport via ABC system (n-C16:0, periplasm)
   ATP [cytosol] + H2O [cytosol] + Phosphatidylglycerophosphate (dihexadecanoyl, n-C16:0) [cytosol] → ADP [cytosol] + H+ [cytosol] + Phosphatidylglycerophosphate (dihexadecanoyl, n-C16:0) [periplasm] + Phosphate [cytosol]
   Genes: CLOINNGCF_964247825_00975 or CLOINNGCF_964247825_05700 or CLOINNGCF_964247825_08880

105. Phosphatidylglycerophosphate transport via ABC system (n-C16:1, periplasm)
   ATP [cytosol] + H2O [cytosol] + Phosphatidylglycerophosphate (dihexadec-9-enoyl, n-C16:1) [cytosol] → ADP [cytosol] + H+ [cytosol] + Phosphatidylglycerophosphate (dihexadec-9-enoyl, n-C16:1) [periplasm] + Phosphate [cytosol]
   Genes: CLOINNGCF_964247825_00975 or CLOINNGCF_964247825_05700 or CLOINNGCF_964247825_08880

106. Phosphatidylglycerophosphate transport via ABC system (n-C18:0, periplasm)
   ATP [cytosol] + H2O [cytosol] + Phosphatidylglycerophosphate (dioctadecanoyl, n-C18:0) [cytosol] → ADP [cytosol] + H+ [cytosol] + Phosphatidylglycerophosphate (dioctadecanoyl, n-C18:0) [periplasm] + Phosphate [cytosol]
   Genes: CLOINNGCF_964247825_00975 or CLOINNGCF_964247825_05700 or CLOINNGCF_964247825_08880

107. Phosphatidylglycerophosphate transport via ABC system (n-C18:1, periplasm)
   ATP [cytosol] + H2O [cytosol] + Phosphatidylglycerophosphate (dioctadec-11-enoyl, n-C18:1) [cytosol] → ADP [cytosol] + H+ [cytosol] + Phosphatidylglycerophosphate (dioctadec-11-enoyl, n-C18:1) [periplasm] + Phosphate [cytosol]
   Genes: CLOINNGCF_964247825_00975 or CLOINNGCF_964247825_05700 or CLOINNGCF_964247825_08880

108. Propanal transport via channel (periplasm)
   Propanal [cytosol] ⇌ Propanal [periplasm]

109. Pyrrolo quinoline quinone transport inner membrane
   Reduced pyrroloquinoline-quinone [cytosol] ⇌ Reduced pyrroloquinoline-quinone [periplasm]

110. Pyrrolo quinoline quinone transport inner membrane
   Pyrroloquinoline-quinone [cytosol] ⇌ Pyrroloquinoline-quinone [periplasm]

111. L-Prolinylglycine (Pro-Gly) transport via ABC system (periplasm)
   ATP [cytosol] + H2O [cytosol] + L-Prolinylglycine [periplasm] → ADP [cytosol] + H+ [cytosol] + Phosphate [cytosol] + L-Prolinylglycine [cytosol]
   Genes: CLOINNGCF_964247825_13305 or CLOINNGCF_964247825_13310 or (CLOINNGCF_964247825_13305 and CLOINNGCF_964247825_13310)

112. L-proline transport via ABC system (periplasm)
   ATP [cytosol] + H2O [cytosol] + L-Proline [periplasm] → ADP [cytosol] + H+ [cytosol] + Phosphate [cytosol] + L-Proline [cytosol]
   Genes: CLOINNGCF_964247825_09560

113. Putrescine transport via ABC system (periplasm), EC 3.6.3.31
   ATP [cytosol] + H2O [cytosol] + Putrescine [periplasm] → ADP [cytosol] + H+ [cytosol] + Phosphate [cytosol] + Putrescine [cytosol]
   Genes: CLOINNGCF_964247825_06825

114. Putrescine/ornithine antiporter (periplasm)
   Ornithine [cytosol] + Putrescine [periplasm] ⇌ Ornithine [periplasm] + Putrescine [cytosol]

115. Ornithine transport via ABC system (periplasm), EC 3.6.3.21
   ATP [cytosol] + H2O [cytosol] + Ornithine [periplasm] → ADP [cytosol] + H+ [cytosol] + Ornithine [cytosol] + Phosphate [cytosol]
   Genes: CLOINNGCF_964247825_16615

116. R 3 Hydroxy acid transport diffusion C100   periplasm
   3 hydroxydecanoic acid [periplasm] ⇌ 3 hydroxydecanoic acid [cytosol]

117. R 3 Hydroxy acid transport diffusion C101   periplasm
   3 Hydroxy 4Z decenic acid [periplasm] ⇌ 3 Hydroxy 4Z decenic acid [cytosol]

118. D-ribose transport via ABC system (periplasm), EC 3.6.3.17
   ATP [cytosol] + H2O [cytosol] + D-Ribose [periplasm] → ADP [cytosol] + H+ [cytosol] + Phosphate [cytosol] + D-Ribose [cytosol]
   Genes: CLOINNGCF_964247825_01640 or CLOINNGCF_964247825_01645 or CLOINNGCF_964247825_07210 or CLOINNGCF_964247825_19775 or (CLOINNGCF_964247825_01640 and CLOINNGCF_964247825_14100) or (CLOINNGCF_964247825_10755 and CLOINNGCF_964247825_14100)

119. Sulfite transport via ABC system (periplasm)
   ATP [cytosol] + H2O [cytosol] + Sulfite [periplasm] → ADP [cytosol] + H+ [cytosol] + Phosphate [cytosol] + Sulfite [cytosol]
   Genes: CLOINNGCF_964247825_02455 or CLOINNGCF_964247825_16525

120. Sucrose transport via PEP:Pyr  (periplasm)
   Phosphoenolpyruvate [cytosol] + Sucrose [periplasm] → Pyruvate [cytosol] + Sucrose 6-phosphate [cytosol]
   Genes: CLOINNGCF_964247825_10415

121. L-threonine transport via ABC system (periplasm)
   ATP [cytosol] + H2O [cytosol] + L-Threonine [periplasm] → ADP [cytosol] + H+ [cytosol] + Phosphate [cytosol] + L-Threonine [cytosol]
   Genes: CLOINNGCF_964247825_07600 or (CLOINNGCF_964247825_07590 and CLOINNGCF_964247825_07600) or (CLOINNGCF_964247825_07600 and CLOINNGCF_964247825_07605) or (CLOINNGCF_964247825_07590 and CLOINNGCF_964247825_07600 and CLOINNGCF_964247825_07605)

122. Trinitrotoluene transport via diffusion  periplasm to cytosol  irreversible
   2 4 6 Trinitrotoluene [periplasm] → 2 4 6 Trinitrotoluene [cytosol]

123. Trehalose transport via PEP:Pyr PTS (periplasm), EC 2.7.1.69
   Phosphoenolpyruvate [cytosol] + Trehalose [periplasm] → Pyruvate [cytosol] + Alpha,alpha'-Trehalose 6-phosphate [cytosol]
   Genes: CLOINNGCF_964247825_10415 or (CLOINNGCF_964247825_10415 and CLOINNGCF_964247825_18590)

124. Urea transport via facilitate diffusion (periplasm)
   Urea [periplasm] ⇌ Urea [cytosol]

125. D-xylose transport via ABC system (periplasm)
   ATP [cytosol] + H2O [cytosol] + D-Xylose [periplasm] → ADP [cytosol] + H+ [cytosol] + Phosphate [cytosol] + D-Xylose [cytosol]
   Genes: CLOINNGCF_964247825_01640

126. L-alanine transport via ABC system (periplasm)
   L-Alanine [periplasm] + ATP [cytosol] + H2O [cytosol] → ADP [cytosol] + L-Alanine [cytosol] + H+ [cytosol] + Phosphate [cytosol]
   Genes: CLOINNGCF_964247825_07600 or (CLOINNGCF_964247825_07590 and CLOINNGCF_964247825_07600) or (CLOINNGCF_964247825_07600 and CLOINNGCF_964247825_07605) or (CLOINNGCF_964247825_07590 and CLOINNGCF_964247825_07600 and CLOINNGCF_964247825_07605)

127. L-alanine export via facilited diffusion
   L-Alanine [cytosol] → L-Alanine [periplasm]

128. Choline transport via ABC system (periplasm)
   ATP [cytosol] + Choline [periplasm] + H2O [cytosol] → ADP [cytosol] + Choline [cytosol] + H+ [cytosol] + Phosphate [cytosol]
   Genes: CLOINNGCF_964247825_09560

129. Choline transport via proton antiport (periplasm)
   Choline [cytosol] + H+ [periplasm] → Choline [periplasm] + H+ [cytosol]

130. Chromate transport via ABC system (periplasm)
   ATP [cytosol] + Chromate [periplasm] + H2O [cytosol] → ADP [cytosol] + Chromate [cytosol] + H+ [cytosol] + Phosphate [cytosol]
   Genes: CLOINNGCF_964247825_02455 or CLOINNGCF_964247825_16525

131. Chromate transport out via proton antiport (cytoplasm to periplasm)
   Chromate [cytosol] + H+ [periplasm] → Chromate [periplasm] + H+ [cytosol]
   Genes: CLOINNGCF_964247825_19600

132. L-cysteine export via ABC system (cytoplasm to periplasm), EC 3.6.3.21
   ATP [cytosol] + L-Cysteine [cytosol] + H2O [cytosol] → ADP [cytosol] + L-Cysteine [periplasm] + H+ [cytosol] + Phosphate [cytosol]
   Genes: CLOINNGCF_964247825_18225

133. L-cysteine uptake via ABC system (periplasm), EC 3.6.3.21
   ATP [cytosol] + L-Cysteine [periplasm] + H2O [cytosol] → ADP [cytosol] + L-Cysteine [cytosol] + H+ [cytosol] + Phosphate [cytosol]
   Genes: CLOINNGCF_964247825_06505 or CLOINNGCF_964247825_13685

134. L-cysteine export via facilitated transport
   L-Cysteine [cytosol] → L-Cysteine [periplasm]
   Genes: CLOINNGCF_964247825_03630 or CLOINNGCF_964247825_15745

135. Glycine betaine transport via ABC system (periplasm)
   ATP [cytosol] + Glycine betaine [periplasm] + H2O [cytosol] → ADP [cytosol] + Glycine betaine [cytosol] + H+ [cytosol] + Phosphate [cytosol]
   Genes: CLOINNGCF_964247825_07785 or CLOINNGCF_964247825_09560

136. Glycine betaine transport via proton antiport (periplasm)
   Glycine betaine [cytosol] + H+ [periplasm] → Glycine betaine [periplasm] + H+ [cytosol]

137. Glutathione export via ABC system (cytoplasm to periplasm)
   ATP [cytosol] + Reduced glutathione [cytosol] + H2O [cytosol] → ADP [cytosol] + Reduced glutathione [periplasm] + H+ [cytosol] + Phosphate [cytosol]
   Genes: CLOINNGCF_964247825_18225

138. Reduced glutathione via ABC system (periplasm)
   ATP [cytosol] + Reduced glutathione [periplasm] + H2O [cytosol] → ADP [cytosol] + Reduced glutathione [cytosol] + H+ [cytosol] + Phosphate [cytosol]
   Genes: CLOINNGCF_964247825_13305

139. Melibiose transport in via symport (periplasm)
   H+ [periplasm] + Melibiose [periplasm] → H+ [cytosol] + Melibiose [cytosol]

140. Melibiose transport in via antiport (periplasm)
   H+ [periplasm] + Melibiose [cytosol] → H+ [cytosol] + Melibiose [periplasm]
   Genes: CLOINNGCF_964247825_19450

141. Spermidine transport via ABC system (periplasm), EC 3.6.3.31
   ATP [cytosol] + H2O [cytosol] + Spermidine [periplasm] → ADP [cytosol] + H+ [cytosol] + Phosphate [cytosol] + Spermidine [cytosol]
   Genes: CLOINNGCF_964247825_06825

142. Spermidine transport out via proton antiport (periplasm)
   H+ [periplasm] + Spermidine [cytosol] → H+ [cytosol] + Spermidine [periplasm]

143. L-valine transport via ABC system (periplasm)
   ATP [cytosol] + H2O [cytosol] + L-Valine [periplasm] → ADP [cytosol] + H+ [cytosol] + Phosphate [cytosol] + L-Valine [cytosol]
   Genes: CLOINNGCF_964247825_07600 or CLOINNGCF_964247825_07605 or (CLOINNGCF_964247825_07590 and CLOINNGCF_964247825_07600) or (CLOINNGCF_964247825_07600 and CLOINNGCF_964247825_07605) or (CLOINNGCF_964247825_07590 and CLOINNGCF_964247825_07600 and CLOINNGCF_964247825_07605)

144. L-valine transport out via proton antiport (periplasm)
   H+ [periplasm] + L-Valine [cytosol] → H+ [cytosol] + L-Valine [periplasm]
   Genes: CLOINNGCF_964247825_19315

145. L-valine reversible transport via proton symport (periplasm)
   H+ [periplasm] + L-Valine [periplasm] → H+ [cytosol] + L-Valine [cytosol]
   Genes: CLOINNGCF_964247825_19315